Xylene degradation in Thermincola potens (strain JR)
Subsystem of Path2Models BMID000000141708, a genome-scale metabolic model of Thermincola potens (strain JR). It holds 4 reactions and 4 genes.
The model assigns no subsystems; reactions are grouped by the KEGG pathway of their KEGG reaction, so a group may be only a fragment of its pathway. Arrows are two-way because the pipeline did not curate directions.

- H(+) + NADH(2-) + acetyl-CoA(4-) <-> CoA + acetaldehyde + NAD(+) in the intracellular. acetaldehyde:NAD+ oxidoreductase (CoA-acetylating) (EC 1.2.1.10), encoded by TherJR_1111 or MetaCyc_GHIM_54_MONOMER or MetaCyc_GHIM_655_MONOMER.
- H(+) + NADH(2-) + propionyl-CoA(4-) <-> CoA + NAD(+) + propanal in the intracellular. propanal:NAD+ oxidoreductase (CoA-acylating) (EC 1.2.1.10, 1.2.1.27), encoded by TherJR_0630.
- pyruvate + propanal <-> 4-hydroxy-2-oxohexanoate in the intracellular. R05298 (EC 4.1.3.-, 4.1.3.39), no gene assigned.
- 2-Hydroxy-cis-hex-2,4-dienoate + H2O <-> 4-hydroxy-2-oxohexanoate in the intracellular. R05297 (EC 4.2.1.132, 4.2.1.80), no gene assigned.